A KEGG organism pathway
Organism: Enterobacter hormaechei NCTC 9394 (Prokaryotes > Bacteria > Enterobacteria > Enterobacter) (part 2 of 8)
The steps and any description are KEGG's general ones. This genome's genes are matched to them by orthology.

Reaction sequence 11
Step 6: UDP-N-acetyl-3-(1-carboxyvinyl)-D-glucosamine <=> UDP-N-acetylmuramate. UDP-N-acetylmuramate + NAD+ <=> UDP-N-acetyl-3-(1-carboxyvinyl)-D-glucosamine + NADH + H+ (R03191, EC 1.3.1.98). Catalysed by UDP-N-acetylmuramate dehydrogenase: ENC_27380. Alternatively: UDP-N-acetylmuramate + NADP+ <=> UDP-N-acetyl-3-(1-carboxyvinyl)-D-glucosamine + NADPH + H+ (R03192, EC 1.3.1.98). Catalysed by UDP-N-acetylmuramate dehydrogenase: ENC_27380.

Reaction sequence 12
Step 1: Chorismate <=> Anthranilate. Chorismate + Ammonia <=> Anthranilate + Pyruvate + H2O (R00985, EC 4.1.3.27). Catalysed by anthranilate synthase component I: ENC_08250; anthranilate synthase/phosphoribosyltransferase: ENC_08240. Alternatively: Chorismate + L-Glutamine <=> Anthranilate + Pyruvate + L-Glutamate (R00986, EC 4.1.3.27). Catalysed by anthranilate synthase component I: ENC_08250; anthranilate synthase/phosphoribosyltransferase: ENC_08240.
Step 2: Anthranilate <=> N-(5-Phospho-D-ribosyl)anthranilate. N-(5-Phospho-D-ribosyl)anthranilate + Diphosphate <=> Anthranilate + 5-Phospho-alpha-D-ribose 1-diphosphate (R01073, EC 2.4.2.18). Catalysed by anthranilate synthase/phosphoribosyltransferase: ENC_08240.
Step 3: N-(5-Phospho-D-ribosyl)anthranilate <=> 1-(2-Carboxyphenylamino)-1-deoxy-D-ribulose 5-phosphate (R03509, EC 5.3.1.24). Catalysed by indole-3-glycerol phosphate synthase / phosphoribosylanthranilate isomerase: ENC_08230.
Step 4: 1-(2-Carboxyphenylamino)-1-deoxy-D-ribulose 5-phosphate <=> Indoleglycerol phosphate. 1-(2-Carboxyphenylamino)-1-deoxy-D-ribulose 5-phosphate <=> Indoleglycerol phosphate + CO2 + H2O (R03508, EC 4.1.1.48). Catalysed by indole-3-glycerol phosphate synthase / phosphoribosylanthranilate isomerase: ENC_08230.
Step 5: Indoleglycerol phosphate <=> L-Tryptophan. L-Serine + Indoleglycerol phosphate <=> L-Tryptophan + D-Glyceraldehyde 3-phosphate + H2O (R02722, EC 4.2.1.20). Catalysed by tryptophan synthase alpha chain: ENC_08200; tryptophan synthase beta chain: ENC_08210.

Reaction sequence 13
Step 1: L-Glutamine <=> Carbamoyl phosphate. 2 ATP + L-Glutamine + HCO3- + H2O <=> 2 ADP + Orthophosphate + L-Glutamate + Carbamoyl phosphate (R00575, EC 6.3.5.5). Catalysed by carbamoyl-phosphate synthase large subunit: ENC_45580; carbamoyl-phosphate synthase small subunit: ENC_45570.
Step 2: Carbamoyl phosphate <=> N-Carbamoyl-L-aspartate. Carbamoyl phosphate + L-Aspartate <=> Orthophosphate + N-Carbamoyl-L-aspartate (R01397, EC 2.1.3.2). Catalysed by aspartate carbamoyltransferase catalytic subunit: ENC_43730; aspartate carbamoyltransferase regulatory subunit: ENC_43720.
Step 3: N-Carbamoyl-L-aspartate <=> (S)-Dihydroorotate. (S)-Dihydroorotate + H2O <=> N-Carbamoyl-L-aspartate (R01993, EC 3.5.2.3). Catalysed by dihydroorotase: ENC_15810, ENC_43510.
Step 4: (S)-Dihydroorotate <=> Orotate. (S)-Dihydroorotate + Quinone <=> Orotate + Hydroquinone (R01868, EC 1.3.5.2). Catalysed by dihydroorotate dehydrogenase: ENC_16850.
Step 5: Orotate + 5-Phospho-alpha-D-ribose 1-diphosphate <=> Orotidine 5'-phosphate. Orotidine 5'-phosphate + Diphosphate <=> Orotate + 5-Phospho-alpha-D-ribose 1-diphosphate (R01870, EC 2.4.2.10). Catalysed by orotate phosphoribosyltransferase: ENC_02610.
Step 6: Orotidine 5'-phosphate <=> UMP. Orotidine 5'-phosphate <=> UMP + CO2 (R00965, EC 4.1.1.23). Catalysed by orotidine-5'-phosphate decarboxylase: ENC_08420.

Reaction sequence 14
Step 1: Acetyl-CoA + Oxaloacetate <=> Citrate. Reaction R00351 (ENC_20180), as in step 1 of reaction sequence 10.
Step 2: Citrate <=> cis-Aconitate. Reaction R01325 (ENC_46340), as in step 2 of reaction sequence 10.
Step 3: cis-Aconitate <=> Isocitrate. Reaction R01900 (ENC_46340), as in step 2 of reaction sequence 10.
Step 4: Isocitrate <=> Glyoxylate. Isocitrate <=> Succinate + Glyoxylate (R00479, EC 4.1.3.1). Catalysed by isocitrate/methylisocitrate lyase: ENC_04450.
Step 5: Acetyl-CoA + Glyoxylate <=> (S)-Malate. (S)-Malate + CoA <=> Acetyl-CoA + H2O + Glyoxylate (R00472, EC 2.3.3.9). Catalysed by malate synthase: ENC_04440.
Step 6: (S)-Malate <=> Oxaloacetate. (S)-Malate + NAD+ <=> Oxaloacetate + NADH + H+ (R00342, EC 1.1.1.37). Catalysed by malate dehydrogenase: ENC_34800.

Reaction sequence 15
Step 1: L-Aspartate <=> 4-Phospho-L-aspartate. Reaction R00480 (ENC_04550, ENC_45260, ENC_01020), as in step 1 of reaction sequence 6.
Step 2: 4-Phospho-L-aspartate <=> L-Aspartate 4-semialdehyde. Reaction R02291 (ENC_26270), as in step 2 of reaction sequence 6.
Step 3: L-Aspartate 4-semialdehyde <=> L-Homoserine. L-Homoserine + NAD+ <=> L-Aspartate 4-semialdehyde + NADH + H+ (R01773, EC 1.1.1.3). Catalysed by bifunctional aspartokinase / homoserine dehydrogenase 1: ENC_45260; bifunctional aspartokinase / homoserine dehydrogenase 2: ENC_01020. Alternatively: L-Homoserine + NADP+ <=> L-Aspartate 4-semialdehyde + NADPH + H+ (R01775, EC 1.1.1.3). Catalysed by bifunctional aspartokinase / homoserine dehydrogenase 1: ENC_45260; bifunctional aspartokinase / homoserine dehydrogenase 2: ENC_01020.
Step 4: L-Homoserine <=> O-Phospho-L-homoserine. ATP + L-Homoserine <=> ADP + O-Phospho-L-homoserine (R01771, EC 2.7.1.39). Catalysed by homoserine kinase: ENC_45270.
Step 5: O-Phospho-L-homoserine <=> L-Threonine. O-Phospho-L-homoserine + H2O <=> L-Threonine + Orthophosphate (R01466, EC 4.2.3.1). Catalysed by threonine synthase: ENC_45280.

Reaction sequence 16
Step 1: L-Glutamate <=> N-Acetyl-L-glutamate. Acetyl-CoA + L-Glutamate <=> CoA + N-Acetyl-L-glutamate (R00259, EC 2.3.1.1). Catalysed by amino-acid N-acetyltransferase: ENC_30530.
Step 2: N-Acetyl-L-glutamate <=> N-Acetyl-L-glutamate 5-phosphate. ATP + N-Acetyl-L-glutamate <=> ADP + N-Acetyl-L-glutamate 5-phosphate (R02649, EC 2.7.2.8). Catalysed by acetylglutamate kinase: ENC_01100.
Step 3: N-Acetyl-L-glutamate 5-phosphate <=> N-Acetyl-L-glutamate 5-semialdehyde. N-Acetyl-L-glutamate 5-semialdehyde + Orthophosphate + NADP+ <=> N-Acetyl-L-glutamate 5-phosphate + NADPH + H+ (R03443, EC 1.2.1.38). Catalysed by N-acetyl-gamma-glutamyl-phosphate reductase: ENC_01090.
Step 4: N-Acetyl-L-glutamate 5-semialdehyde <=> N-Acetylornithine. N-Acetylornithine + 2-Oxoglutarate <=> N-Acetyl-L-glutamate 5-semialdehyde + L-Glutamate (R02283, EC 2.6.1.11). Catalysed by acetylornithine/N-succinyldiaminopimelate aminotransferase: ENC_25710.
Step 5: N-Acetylornithine <=> L-Ornithine. N-Acetylornithine + H2O <=> Acetate + L-Ornithine (R00669, EC 3.5.1.16). Catalysed by acetylornithine deacetylase: ENC_01080.

Reaction sequence 17
Step 1: D-Glucuronate <=> D-Fructuronate (R01482, EC 5.3.1.12). Catalysed by glucuronate isomerase: ENC_12030, ENC_33490.
Step 2: D-Fructuronate <=> D-Mannonate. D-Mannonate + NAD+ <=> D-Fructuronate + NADH + H+ (R02454, EC 1.1.1.57). Catalysed by fructuronate reductase: ENC_12010.
Step 3: D-Mannonate <=> 2-Dehydro-3-deoxy-D-gluconate. D-Mannonate <=> 2-Dehydro-3-deoxy-D-gluconate + H2O (R05606, EC 4.2.1.8). Catalysed by mannonate dehydratase: ENC_40010; mannonate dehydratase: ENC_12070.
Step 4: 2-Dehydro-3-deoxy-D-gluconate <=> 2-Dehydro-3-deoxy-6-phospho-D-gluconate. ATP + 2-Dehydro-3-deoxy-D-gluconate <=> ADP + 2-Dehydro-3-deoxy-6-phospho-D-gluconate (R01541, EC 2.7.1.45). Catalysed by 2-dehydro-3-deoxygluconokinase: ENC_01620, ENC_27230.
Step 5: 2-Dehydro-3-deoxy-6-phospho-D-gluconate <=> Pyruvate + D-Glyceraldehyde 3-phosphate. 2-Dehydro-3-deoxy-6-phospho-D-gluconate <=> D-Glyceraldehyde 3-phosphate + Pyruvate (R05605, EC 4.1.2.14). Catalysed by 2-dehydro-3-deoxyphosphogluconate aldolase / (4S)-4-hydroxy-2-oxoglutarate aldolase: ENC_06450.

Reaction sequence 18
Step 1: Pantothenate <=> D-4'-Phosphopantothenate. ATP + Pantothenate <=> ADP + D-4'-Phosphopantothenate (R03018, EC 2.7.1.33). Catalysed by type I pantothenate kinase: ENC_01470.
Step 2: D-4'-Phosphopantothenate <=> (R)-4'-Phosphopantothenoyl-L-cysteine. CTP + D-4'-Phosphopantothenate + L-Cysteine <=> CMP + Diphosphate + (R)-4'-Phosphopantothenoyl-L-cysteine (R04231, EC 6.3.2.5). Catalysed by phosphopantothenoylcysteine decarboxylase / phosphopantothenate---cysteine ligase: ENC_02580.
Step 3: (R)-4'-Phosphopantothenoyl-L-cysteine <=> Pantetheine 4'-phosphate. (R)-4'-Phosphopantothenoyl-L-cysteine <=> Pantetheine 4'-phosphate + CO2 (R03269, EC 4.1.1.36). Catalysed by phosphopantothenoylcysteine decarboxylase / phosphopantothenate---cysteine ligase: ENC_02580.
Step 4: Pantetheine 4'-phosphate <=> Dephospho-CoA. ATP + Pantetheine 4'-phosphate <=> Diphosphate + Dephospho-CoA (R03035, EC 2.7.7.3). Catalysed by pantetheine-phosphate adenylyltransferase: ENC_02530.
Step 5: Dephospho-CoA <=> CoA. ATP + Dephospho-CoA <=> ADP + CoA (R00130, EC 2.7.1.24). Catalysed by dephospho-CoA kinase: ENC_46140.

Reaction sequence 19
Step 1: 3,4-Dihydroxyphenylacetate <=> 2-Hydroxy-5-carboxymethylmuconate semialdehyde. 3,4-Dihydroxyphenylacetate + Oxygen <=> 2-Hydroxy-5-carboxymethylmuconate semialdehyde (R03303, EC 1.13.11.15). Catalysed by 3,4-dihydroxyphenylacetate 2,3-dioxygenase: ENC_44700.
Step 2: 2-Hydroxy-5-carboxymethylmuconate semialdehyde <=> 5-Carboxymethyl-2-hydroxymuconate. 2-Hydroxy-5-carboxymethylmuconate semialdehyde + NAD+ + H2O <=> 5-Carboxymethyl-2-hydroxymuconate + NADH + H+ (R04418, EC 1.2.1.60). Catalysed by 5-carboxymethyl-2-hydroxymuconic-semialdehyde dehydrogenase: ENC_44710.
Step 3: 5-Carboxymethyl-2-hydroxymuconate <=> 5-Carboxy-2-oxohept-3-enedioate (R04379, EC 5.3.3.10). Catalysed by 5-carboxymethyl-2-hydroxymuconate isomerase: ENC_44690.
Step 4: 5-Carboxy-2-oxohept-3-enedioate <=> 2-Hydroxyhepta-2,4-dienedioate. 5-Carboxy-2-oxohept-3-enedioate <=> 2-Hydroxyhepta-2,4-dienedioate + CO2 (R04380, EC 4.1.1.68). Catalysed by 5-oxopent-3-ene-1,2,5-tricarboxylate decarboxylase / 2-hydroxyhepta-2,4-diene-1,7-dioate isomerase: ENC_44720.
Step 5: 2-Hydroxyhepta-2,4-dienedioate <=> 2-Oxohept-3-enedioate. 2-Oxohept-3-enedioate <=> 2-Hydroxyhepta-2,4-dienedioate (R04134, EC 5.3.3.-). Catalysed by 5-oxopent-3-ene-1,2,5-tricarboxylate decarboxylase / 2-hydroxyhepta-2,4-diene-1,7-dioate isomerase: ENC_44720.

Reaction sequence 20
Step 1: Ascorbate <=> L-Ascorbate 6-phosphate. Protein N(pi)-phospho-L-histidine + Ascorbate <=> Protein histidine + L-Ascorbate 6-phosphate (R07671, EC 2.7.1.194). Catalysed by ascorbate PTS system EIIA or EIIAB component: ENC_42930; ascorbate PTS system EIIB component: ENC_42920; ascorbate PTS system EIIC component: ENC_39110, ENC_42910.
Step 2: L-Ascorbate 6-phosphate <=> 3-Dehydro-L-gulonate 6-phosphate. L-Ascorbate 6-phosphate + H2O <=> 3-Dehydro-L-gulonate 6-phosphate (R07677, EC 3.1.1.-). Catalysed by L-ascorbate 6-phosphate lactonase: ENC_42900.
Step 3: 3-Dehydro-L-gulonate 6-phosphate <=> L-Xylulose 5-phosphate. 3-Dehydro-L-gulonate 6-phosphate + H+ <=> L-Xylulose 5-phosphate + CO2 (R07125, EC 4.1.1.85). Catalysed by 3-dehydro-L-gulonate-6-phosphate decarboxylase: ENC_42940, ENC_47490.
Step 4: L-Xylulose 5-phosphate <=> L-Ribulose 5-phosphate. L-Ribulose 5-phosphate <=> L-Xylulose 5-phosphate (R03244, EC 5.1.3.22). Catalysed by L-ribulose-5-phosphate 3-epimerase: ENC_42950, ENC_47500.
Step 5: L-Ribulose 5-phosphate <=> D-Xylulose 5-phosphate (R05850, EC 5.1.3.4). Catalysed by L-ribulose-5-phosphate 4-epimerase: ENC_45740, ENC_47510.

Reaction sequence 21 (genes listed for only part of it)
Step 1: L-Histidine <=> Urocanate. L-Histidine <=> Urocanate + Ammonia (R01168, EC 4.3.1.3). Catalysed by histidine ammonia-lyase: ENC_19660.
Step 2: Urocanate <=> 4-Imidazolone-5-propanoate. 4-Imidazolone-5-propanoate <=> Urocanate + H2O (R02914, EC 4.2.1.49). Catalysed by urocanate hydratase: ENC_19670.
Step 3: 4-Imidazolone-5-propanoate <=> N-Formimino-L-glutamate. 4-Imidazolone-5-propanoate + H2O <=> N-Formimino-L-glutamate (R02288, EC 3.5.2.7). Catalysed by imidazolonepropionase: ENC_19700.
Step 4: N-Formimino-L-glutamate <=> N-Formyl-L-glutamate. Reaction R02286. No gene is listed for this step.
Step 5: N-Formyl-L-glutamate <=> L-Glutamate. Reaction R00525. No gene is listed for this step.
- Alternative to steps 4-5: N-Formimino-L-glutamate <=> L-Glutamate. N-Formimino-L-glutamate + H2O <=> L-Glutamate + Formamide (R02285, EC 3.5.3.8). Catalysed by formiminoglutamase: ENC_19690.

Reaction sequence 22
Step 1: Sulfate <=> Adenylyl sulfate. ATP + Sulfate <=> Diphosphate + Adenylyl sulfate (R00529, EC 2.7.7.4). Catalysed by sulfate adenylyltransferase subunit 1: ENC_30060; sulfate adenylyltransferase subunit 2: ENC_30070.
Step 2: Adenylyl sulfate <=> 3'-Phosphoadenylyl sulfate. ATP + Adenylyl sulfate <=> ADP + 3'-Phosphoadenylyl sulfate (R00509, EC 2.7.1.25). Catalysed by adenylylsulfate kinase: ENC_30050.
Step 3: 3'-Phosphoadenylyl sulfate <=> Sulfite. Thioredoxin + 3'-Phosphoadenylyl sulfate <=> Thioredoxin disulfide + Sulfite + Adenosine 3',5'-bisphosphate (R02021, EC 1.8.4.8). Catalysed by phosphoadenosine phosphosulfate reductase: ENC_30100.
Step 4: Sulfite <=> Hydrogen sulfide. Hydrogen sulfide + 3 NADP+ + 3 H2O <=> Sulfite + 3 NADPH + 3 H+ (R00858, EC 1.8.1.2). Catalysed by sulfite reductase (NADPH) flavoprotein alpha-component: ENC_30120; sulfite reductase (NADPH) hemoprotein beta-component: ENC_30110.

Reaction sequence 23
Step 1: Glycine + Lipoylprotein <=> [Protein]-S8-aminomethyldihydrolipoyllysine + CO2 (R03425, EC 1.4.4.2). Catalysed by glycine cleavage system P protein (glycine dehydrogenase): ENC_31430.
Step 2: [Protein]-S8-aminomethyldihydrolipoyllysine + Tetrahydrofolate <=> Dihydrolipoylprotein + 5,10-Methylenetetrahydrofolate + Ammonia (R04125, EC 2.1.2.10). Catalysed by glycine cleavage system T protein (aminomethyltransferase): ENC_31450.
Step 3: Dihydrolipoylprotein <=> Lipoylprotein. Dihydrolipoylprotein + NAD+ <=> Lipoylprotein + NADH + H+ (R03815, EC 1.8.1.4). Catalysed by dihydrolipoyl dehydrogenase: ENC_46290.
Step 4: From the substrate of step 2: Glycine + Tetrahydrofolate <=> Ammonia + 5,10-Methylenetetrahydrofolate. Glycine + Tetrahydrofolate + NAD+ <=> 5,10-Methylenetetrahydrofolate + Ammonia + CO2 + NADH + H+ (R01221, EC 1.4.1.27). Catalysed by glycine cleavage system P protein (glycine dehydrogenase): ENC_31430; dihydrolipoyl dehydrogenase: ENC_46290; glycine cleavage system T protein (aminomethyltransferase): ENC_31450; glycine cleavage system H protein: ENC_31440.

Reaction sequence 24
Step 1: 3-Methyl-2-oxobutanoic acid + Acetyl-CoA <=> alpha-Isopropylmalate. alpha-Isopropylmalate + CoA <=> Acetyl-CoA + 3-Methyl-2-oxobutanoic acid + H2O (R01213, EC 2.3.3.13). Catalysed by 2-isopropylmalate synthase: ENC_29340.
Step 2: alpha-Isopropylmalate => (2R,3S)-3-Isopropylmalate. alpha-Isopropylmalate <=> 2-Isopropylmaleate + H2O (R03968, EC 4.2.1.33). Catalysed by 3-isopropylmalate/(R)-2-methylmalate dehydratase large subunit: ENC_45860; 3-isopropylmalate/(R)-2-methylmalate dehydratase small subunit: ENC_45850. Then: (2R,3S)-3-Isopropylmalate <=> 2-Isopropylmaleate + H2O (R04001, EC 4.2.1.33). Catalysed by 3-isopropylmalate/(R)-2-methylmalate dehydratase large subunit: ENC_45860; 3-isopropylmalate/(R)-2-methylmalate dehydratase small subunit: ENC_45850.
Step 3: (2R,3S)-3-Isopropylmalate <=> 4-Methyl-2-oxopentanoate. (2R,3S)-3-Isopropylmalate + NAD+ <=> (2S)-2-Isopropyl-3-oxosuccinate + NADH + H+ (R04426, EC 1.1.1.85). Catalysed by 3-isopropylmalate dehydrogenase: ENC_45870. Then: 4-Methyl-2-oxopentanoate + CO2 <=> (2S)-2-Isopropyl-3-oxosuccinate (R01652). Non-enzymatic.

Reaction sequence 25 (genes listed for only part of it)
Step 1: D-Glucose 1-phosphate <=> UDP-glucose. UTP + D-Glucose 1-phosphate <=> Diphosphate + UDP-glucose (R00289, EC 2.7.7.9). Catalysed by UTP--glucose-1-phosphate uridylyltransferase: ENC_07940, ENC_41240.
Step 2: UDP-glucose <=> Amylose. Reaction R00292. No gene is listed for this step.
Step 3: From the substrate of step 1: D-Glucose 1-phosphate <=> ADP-glucose. ATP + D-Glucose 1-phosphate <=> Diphosphate + ADP-glucose (R00948, EC 2.7.7.27). Catalysed by glucose-1-phosphate adenylyltransferase: ENC_26240.
Step 4: ADP-glucose <=> Amylose. ADP-glucose + Amylose <=> ADP + Amylose (R02421, EC 2.4.1.21). Catalysed by starch synthase: ENC_26230.
Step 5: Amylose <=> Starch (R02110, EC 2.4.1.18). Catalysed by 1,4-alpha-glucan branching enzyme: ENC_26260.

Reaction sequence 26
Step 1: Octanoyl-[acp] <=> [Lipoyl-carrier protein E2]-N6-octanoyl-L-lysine. Octanoyl-[acp] + Lipoyl-carrier protein E2 <=> [Lipoyl-carrier protein E2]-N6-octanoyl-L-lysine + Acyl-carrier protein (R12427, EC 2.3.1.181). Catalysed by lipoyl(octanoyl) transferase: ENC_20790.
Step 2: [Lipoyl-carrier protein E2]-N6-octanoyl-L-lysine <=> Enzyme N6-(dihydrolipoyl)lysine. [Lipoyl-carrier protein E2]-N6-octanoyl-L-lysine + [Fe-S] cluster scaffold protein carrying a [4Fe-4S]2+ cluster + 2 S-Adenosyl-L-methionine + 2 Reduced [2Fe-2S] ferredoxin + 8 H+ <=> Enzyme N6-(dihydrolipoyl)lysine + [Fe-S] cluster scaffold protein + 2 Hydrogen sulfide + 4 Fe2+ + 2 L-Methionine + 2 5'-Deoxyadenosine + 2 Oxidized [2Fe-2S] ferredoxin (R12423, EC 2.8.1.8). Catalysed by lipoyl synthase: ENC_20820.
Step 3: From the substrate of step 1: Octanoyl-[acp] <=> [Glycine cleavage system H]-N6-octanoyl-L-lysine. Octanoyl-[acp] + Glycine cleavage system H <=> [Glycine cleavage system H]-N6-octanoyl-L-lysine + Acyl-carrier protein (R12428, EC 2.3.1.181). Catalysed by lipoyl(octanoyl) transferase: ENC_20790.
Step 4: [Glycine cleavage system H]-N6-octanoyl-L-lysine <=> Dihydrolipoylprotein. [Glycine cleavage system H]-N6-octanoyl-L-lysine + [Fe-S] cluster scaffold protein carrying a [4Fe-4S]2+ cluster + 2 S-Adenosyl-L-methionine + 2 Reduced [2Fe-2S] ferredoxin + 8 H+ <=> Dihydrolipoylprotein + [Fe-S] cluster scaffold protein + 2 Hydrogen sulfide + 4 Fe2+ + 2 L-Methionine + 2 5'-Deoxyadenosine + 2 Oxidized [2Fe-2S] ferredoxin (R12424, EC 2.8.1.8). Catalysed by lipoyl synthase: ENC_20820.

Reaction sequence 27
Step 1: 3-Phospho-D-glycerate <=> 3-Phosphonooxypyruvate. 3-Phospho-D-glycerate + NAD+ <=> 3-Phosphonooxypyruvate + NADH + H+ (R01513, EC 1.1.1.95). Catalysed by D-3-phosphoglycerate dehydrogenase / 2-oxoglutarate reductase: ENC_31520.
Step 2: 3-Phosphonooxypyruvate <=> O-Phospho-L-serine. O-Phospho-L-serine + 2-Oxoglutarate <=> 3-Phosphonooxypyruvate + L-Glutamate (R04173, EC 2.6.1.52). Catalysed by phosphoserine aminotransferase: ENC_17750.
Step 3: O-Phospho-L-serine <=> L-Serine. O-Phospho-L-serine + H2O <=> L-Serine + Orthophosphate (R00582, EC 3.1.3.3). Catalysed by phosphoserine phosphatase: ENC_45100.

Reaction sequence 28
Step 1: L-Glutamate <=> L-Glutamyl 5-phosphate. ATP + L-Glutamate <=> ADP + L-Glutamyl 5-phosphate (R00239, EC 2.7.2.11). Catalysed by glutamate 5-kinase: ENC_24520.
Step 2: L-Glutamyl 5-phosphate <=> L-Glutamate 5-semialdehyde. L-Glutamate 5-semialdehyde + Orthophosphate + NADP+ <=> L-Glutamyl 5-phosphate + NADPH + H+ (R03313, EC 1.2.1.41). Catalysed by glutamate-5-semialdehyde dehydrogenase: ENC_24510.
Step 3: L-Glutamate 5-semialdehyde <=> (S)-1-Pyrroline-5-carboxylate. L-Glutamate 5-semialdehyde <=> (S)-1-Pyrroline-5-carboxylate + H2O (R03314). Non-enzymatic.
Step 4: (S)-1-Pyrroline-5-carboxylate <=> L-Proline. L-Proline + NADP+ <=> (S)-1-Pyrroline-5-carboxylate + NADPH + H+ (R01251, EC 1.5.1.2). Catalysed by pyrroline-5-carboxylate reductase: ENC_23750.

Reaction sequence 29
Step 1: Nitrate <=> Nitrite. Nitrite + Acceptor + H2O <=> Nitrate + Reduced acceptor (R00798, EC 1.7.99.-). Catalysed by nitrate reductase / nitrite oxidoreductase, beta subunit: ENC_07870, ENC_09750; assimilatory nitrate reductase catalytic subunit: ENC_07790; nitrate reductase gamma subunit: ENC_07890, ENC_09730.
Step 2: Nitrite <=> Ammonia. Ammonia + 3 NAD+ + 2 H2O <=> Nitrite + 3 NADH + 3 H+ (R00787, EC 1.7.1.15, 1.7.1.4). Catalysed by nitrite reductase [NAD(P)H]: ENC_07780; nitrite reductase (NADH) large subunit: ENC_25780; nitrite reductase (NADH) small subunit: ENC_25790. Alternatively: Ammonia + 3 NADP+ + 2 H2O <=> Nitrite + 3 NADPH + 3 H+ (R00789, EC 1.7.1.4). Catalysed by nitrite reductase [NAD(P)H]: ENC_07780.

Reaction sequence 30
Step 1: Carbamoyl phosphate + L-Ornithine <=> L-Citrulline. Carbamoyl phosphate + L-Ornithine <=> Orthophosphate + L-Citrulline (R01398, EC 2.1.3.3). Catalysed by ornithine carbamoyltransferase: ENC_43850.
Step 2: L-Citrulline + L-Aspartate <=> N-(L-Arginino)succinate. ATP + L-Citrulline + L-Aspartate <=> AMP + Diphosphate + N-(L-Arginino)succinate (R01954, EC 6.3.4.5). Catalysed by argininosuccinate synthase: ENC_34090.
Step 3: N-(L-Arginino)succinate <=> L-Arginine + Fumarate. N-(L-Arginino)succinate <=> Fumarate + L-Arginine (R01086, EC 4.3.2.1). Catalysed by argininosuccinate lyase: ENC_01110.

Reaction sequence 31
Step 1: 6-Sulfo-beta-D-quinovose <=> 6-Deoxy-6-sulfo-D-fructose (R10765, EC 5.3.1.31). Catalysed by sulfoquinovose isomerase: ENC_00280.
Step 2: 6-Deoxy-6-sulfo-D-fructose <=> 6-Deoxy-6-sulfo-D-fructose 1-phosphate. ATP + 6-Deoxy-6-sulfo-D-fructose <=> ADP + 6-Deoxy-6-sulfo-D-fructose 1-phosphate (R10970, EC 2.7.1.184). Catalysed by sulfofructose kinase: ENC_00310.
Step 3: 6-Deoxy-6-sulfo-D-fructose 1-phosphate <=> (2S)-3-Sulfolactaldehyde. 6-Deoxy-6-sulfo-D-fructose 1-phosphate <=> Glycerone phosphate + (2S)-3-Sulfolactaldehyde (R10760, EC 4.1.2.57). Catalysed by sulfofructosephosphate aldolase: ENC_00290.
Step 4: (2S)-3-Sulfolactaldehyde <=> (2S)-2,3-Dihydroxypropane-1-sulfonate. (2S)-2,3-Dihydroxypropane-1-sulfonate + NAD+ <=> (2S)-3-Sulfolactaldehyde + NADH + H+ (R10719, EC 1.1.1.373). Catalysed by 4-hydroxybutyrate dehydrogenase / sulfolactaldehyde 3-reductase: ENC_00300.

Reaction sequence 32
Step 1: D-Fructose 6-phosphate <=> D-Mannose 6-phosphate. D-Mannose 6-phosphate <=> D-Fructose 6-phosphate (R00772, EC 5.3.1.8). Catalysed by mannose-6-phosphate isomerase: ENC_12850.
Step 2: D-Mannose 6-phosphate <=> D-Mannose 1-phosphate (R01818, EC 5.4.2.8). Catalysed by phosphomannomutase: ENC_41370.
Step 3: D-Mannose 1-phosphate <=> GDP-mannose. GTP + D-Mannose 1-phosphate <=> Diphosphate + GDP-mannose (R00885, EC 2.7.7.13). Catalysed by mannose-1-phosphate guanylyltransferase: ENC_41360.

Reaction sequence 33
Step 1: L-Serine <=> O-Acetyl-L-serine. L-Serine + Acetyl-CoA <=> O-Acetyl-L-serine + CoA (R00586, EC 2.3.1.30). Catalysed by serine O-acetyltransferase: ENC_02250.
Step 2: O-Acetyl-L-serine + Hydrogen sulfide <=> L-Cysteine. O-Acetyl-L-serine + Hydrogen sulfide <=> L-Cysteine + Acetate (R00897, EC 2.5.1.47). Catalysed by cysteine synthase: ENC_38400.

Reaction sequence 34 (genes listed for only part of it)
Step 1: Dimethylallyl diphosphate + Isopentenyl diphosphate <=> Geranyl diphosphate. Dimethylallyl diphosphate + Isopentenyl diphosphate <=> Diphosphate + Geranyl diphosphate (R01658, EC 2.5.1.1). Catalysed by farnesyl diphosphate synthase: ENC_23390.
Step 2: Geranyl diphosphate + Isopentenyl diphosphate <=> trans,trans-Farnesyl diphosphate. Geranyl diphosphate + Isopentenyl diphosphate <=> Diphosphate + trans,trans-Farnesyl diphosphate (R02003, EC 2.5.1.10). Catalysed by farnesyl diphosphate synthase: ENC_23390.
Step 3: trans,trans-Farnesyl diphosphate + Isopentenyl diphosphate <=> Geranylgeranyl diphosphate. Reaction R02061. No gene is listed for this step.

Reaction sequence 35
Step 1: Acetyl-CoA <=> Acetyl phosphate. Acetyl-CoA + Orthophosphate <=> CoA + Acetyl phosphate (R00230, EC 2.3.1.8). Catalysed by phosphate acetyltransferase: ENC_39140.
Step 2: Acetyl phosphate <=> Acetate. ATP + Acetate <=> ADP + Acetyl phosphate (R00315, EC 2.7.2.1). Catalysed by acetate kinase: ENC_39150.

Reaction sequence 36
Step 1: Starch <=> D-Glucose 1-phosphate. Starch + Orthophosphate <=> Amylose + D-Glucose 1-phosphate (R02111, EC 2.4.1.1). Catalysed by glycogen phosphorylase: ENC_26160, ENC_26220; 4-alpha-glucanotransferase: ENC_26150; glycogen debranching enzyme: ENC_26250.
Step 2: D-Glucose 1-phosphate <=> D-Glucose 6-phosphate (R08639, EC 5.4.2.2). Catalysed by phosphoglucomutase: ENC_20380.

Reaction sequence 37
Step 1: L-Proline <=> (S)-1-Pyrroline-5-carboxylate. L-Proline + Quinone <=> (S)-1-Pyrroline-5-carboxylate + Hydroquinone (R01253, EC 1.5.5.2). Catalysed by RHH-type transcriptional regulator, proline utilization regulon repressor / proline dehydrogenase / delta 1-pyrroline-5-carboxylate dehydrogenase: ENC_16200.
Step 2: (S)-1-Pyrroline-5-carboxylate <=> L-Glutamate 5-semialdehyde. L-Glutamate 5-semialdehyde <=> (S)-1-Pyrroline-5-carboxylate + H2O (R03314). Non-enzymatic.
Step 3: L-Glutamate 5-semialdehyde <=> L-Glutamate. L-Glutamate 5-semialdehyde + NADP+ + H2O <=> L-Glutamate + NADPH + H+ (R13148, EC 1.2.1.88). Catalysed by RHH-type transcriptional regulator, proline utilization regulon repressor / proline dehydrogenase / delta 1-pyrroline-5-carboxylate dehydrogenase: ENC_16200.

Reaction sequence 38
Step 1: UDP-N-acetyl-alpha-D-glucosamine <=> UDP-N-acetyl-D-mannosamine (R00420, EC 5.1.3.14). Catalysed by UDP-N-acetylglucosamine 2-epimerase (non-hydrolysing): ENC_02160.
Step 2: UDP-N-acetyl-D-mannosamine <=> UDP-N-acetyl-D-mannosaminouronate. UDP-N-acetyl-D-mannosamine + 2 NAD+ + H2O <=> UDP-N-acetyl-D-mannosaminouronate + 2 NADH + 2 H+ (R03317, EC 1.1.1.336). Catalysed by UDP-N-acetyl-D-mannosaminuronic acid dehydrogenase: ENC_02150.

Reaction sequence 39
Step 1: Acetyl-CoA + Oxaloacetate <=> Citrate. Reaction R00351 (ENC_20180), as in step 1 of reaction sequence 10.
Step 2: Citrate <=> Isocitrate. Reaction R01325 (ENC_46340), as in step 2 of reaction sequence 10. Then: Reaction R01900 (ENC_46340), as in step 2 of reaction sequence 10. Alternatively: Reaction R01324 (ENC_46340), as in step 2 of reaction sequence 10.
Step 3: Isocitrate <=> 2-Oxoglutarate. Reaction R01899 (ENC_14990), as in step 3 of reaction sequence 10. Then: Reaction R00268 (ENC_14990), as in step 3 of reaction sequence 10. Alternatively: Reaction R00267 (ENC_14990), as in step 3 of reaction sequence 10.
Step 4: 2-Oxoglutarate + Enzyme N6-(lipoyl)lysine => [Dihydrolipoyllysine-residue succinyltransferase] S-succinyldihydrolipoyllysine. 2-Oxoglutarate + Thiamin diphosphate <=> 3-Carboxy-1-hydroxypropyl-ThPP + CO2 (R00621, EC 1.2.4.2). Catalysed by 2-oxoglutarate dehydrogenase E1 component: ENC_20130. Then: 3-Carboxy-1-hydroxypropyl-ThPP + Enzyme N6-(lipoyl)lysine <=> [Dihydrolipoyllysine-residue succinyltransferase] S-succinyldihydrolipoyllysine + Thiamin diphosphate (R03316, EC 1.2.4.2). Catalysed by 2-oxoglutarate dehydrogenase E1 component: ENC_20130. Alternatively: 2-Oxoglutarate + Enzyme N6-(lipoyl)lysine <=> [Dihydrolipoyllysine-residue succinyltransferase] S-succinyldihydrolipoyllysine + CO2 (R01700, EC 1.2.4.2). Catalysed by 2-oxoglutarate dehydrogenase E1 component: ENC_20130.
Step 5: [Dihydrolipoyllysine-residue succinyltransferase] S-succinyldihydrolipoyllysine => Succinyl-CoA + Enzyme N6-(dihydrolipoyl)lysine. Succinyl-CoA + Enzyme N6-(dihydrolipoyl)lysine <=> CoA + [Dihydrolipoyllysine-residue succinyltransferase] S-succinyldihydrolipoyllysine (R02570, EC 2.3.1.61). Catalysed by 2-oxoglutarate dehydrogenase E2 component (dihydrolipoamide succinyltransferase): ENC_20120.
Step 6: Enzyme N6-(dihydrolipoyl)lysine <=> Enzyme N6-(lipoyl)lysine. Enzyme N6-(dihydrolipoyl)lysine + NAD+ <=> Enzyme N6-(lipoyl)lysine + NADH + H+ (R07618, EC 1.8.1.4). Catalysed by dihydrolipoyl dehydrogenase: ENC_46290.
Step 7: Succinyl-CoA <=> Succinate. ATP + Succinate + CoA <=> ADP + Orthophosphate + Succinyl-CoA (R00405, EC 6.2.1.5). Catalysed by succinyl-CoA synthetase alpha subunit: ENC_20090.
Step 8: Succinate <=> Fumarate. Quinone + Succinate <=> Hydroquinone + Fumarate (R02164, EC 1.3.5.1). Catalysed by succinate dehydrogenase flavoprotein subunit: ENC_20150; succinate dehydrogenase iron-sulfur subunit: ENC_20140; succinate dehydrogenase cytochrome b subunit: ENC_20170; succinate dehydrogenase membrane anchor subunit: ENC_20160; succinate dehydrogenase flavoprotein subunit: ENC_42570; succinate dehydrogenase iron-sulfur subunit: ENC_42560; succinate dehydrogenase subunit C: ENC_42550.
Step 9: Fumarate <=> (S)-Malate. (S)-Malate <=> Fumarate + H2O (R01082, EC 4.2.1.2). Catalysed by fumarate hydratase D: ENC_13540; fumarate hydratase, class I: ENC_12840, ENC_41940; fumarate hydratase, class II: ENC_12830; fumarate hydratase E: ENC_31630.
Step 10: (S)-Malate <=> Oxaloacetate. Reaction R00342 (ENC_34800), as in step 6 of reaction sequence 14. Alternatively: (S)-Malate + Quinone <=> Oxaloacetate + Hydroquinone (R00361, EC 1.1.5.4). Catalysed by malate dehydrogenase (quinone): ENC_39760.

Reaction sequence 40 (genes listed for only part of it)
Step 1: GTP <=> Formamidopyrimidine nucleoside triphosphate. Reaction R00428 (ENC_40160), as in step 1 of reaction sequence 9.
Step 2: Formamidopyrimidine nucleoside triphosphate <=> 2,5-Diaminopyrimidine nucleoside triphosphate. Reaction R05046 (ENC_40160), as in step 2 of reaction sequence 9.
Step 3: 2,5-Diaminopyrimidine nucleoside triphosphate <=> 2,5-Diamino-6-(5'-triphosphoryl-3',4'-trihydroxy-2'-oxopentyl)-amino-4-oxopyrimidine. Reaction R05048 (ENC_40160), as in step 3 of reaction sequence 9.
Step 4: 2,5-Diamino-6-(5'-triphosphoryl-3',4'-trihydroxy-2'-oxopentyl)-amino-4-oxopyrimidine <=> 7,8-Dihydroneopterin 3'-triphosphate. Reaction R04639 (ENC_40160), as in step 4 of reaction sequence 9.
Step 5: 7,8-Dihydroneopterin 3'-triphosphate <=> Dihydroneopterin phosphate. 7,8-Dihydroneopterin 3'-triphosphate + H2O <=> Dihydroneopterin phosphate + Diphosphate (R04638, EC 3.6.1.67). Catalysed by dihydroneopterin triphosphate diphosphatase: ENC_06300.
Step 6: Dihydroneopterin phosphate <=> 7,8-Dihydroneopterin. Reaction R04621. No gene is listed for this step.
Step 7: 7,8-Dihydroneopterin <=> 6-(Hydroxymethyl)-7,8-dihydropterin. 7,8-Dihydroneopterin <=> Glycolaldehyde + 6-(Hydroxymethyl)-7,8-dihydropterin (R03504, EC 4.1.2.25). Catalysed by 7,8-dihydroneopterin aldolase/epimerase/oxygenase: ENC_32980.
Step 8: 6-(Hydroxymethyl)-7,8-dihydropterin <=> 6-Hydroxymethyl-7,8-dihydropterin diphosphate. ATP + 6-(Hydroxymethyl)-7,8-dihydropterin <=> AMP + 6-Hydroxymethyl-7,8-dihydropterin diphosphate (R03503, EC 2.7.6.3). Catalysed by 2-amino-4-hydroxy-6-hydroxymethyldihydropteridine diphosphokinase: ENC_46570.

Name of this pathway: Metabolic pathways - Enterobacter hormaechei NCTC 9394
KEGG pathway eclo01100
